One subsystem of AGORA2 Bacillus cereus AH1273, a genome-scale metabolic model of Bacillus cereus AH1273, version 2.01: 10 reactions and 18 genes.

1. Alanine dehydrogenase (EC 1.4.1.1)
   L-alanine + H2O + NAD+ ⇌ H+ + NADH + Ammonium + Pyruvate  (cytosol)
   Genes: BCERE0030_RS21575 or BCERE0030_RS02615
   MetaNetX MNXR81648

2. Alanine Racemase, EC 5.1.1.1
   L-alanine ⇌ D-alanine  (cytosol)
   Genes: BCERE0030_RS01250 or BCERE0030_RS09945
   Rhea 20252; KEGG R00401; MetaNetX MNXR95693

3. D-alanine--D-alanine ligase (EC 6.3.2.4)
   2 D-alanine + ATP → ADP + D-Alanyl-D-alanine + H+ + phosphate  (cytosol)
   MetaNetX MNXR614

4. D-Amino acid dehydrogenase, EC 1.4.99.1
   D-alanine + FAD + H2O → FADH2 + Ammonium + Pyruvate  (cytosol)
   Genes: BCERE0030_RS12710
   MetaNetX MNXR82105

5. Argininosuccinate Lyase, EC 4.3.2.1
   N(omega)-(L-Arginino)succinate ⇌ L-arginine + Fumarate  (cytosol)
   Genes: BCERE0030_RS16460 or BCERE0030_RS21545
   Rhea 24023; KEGG R01086; MetaNetX MNXR95948

6. Argininosuccinate Synthase, EC 6.3.4.5
   L-aspartate + ATP + L-citrulline → AMP + N(omega)-(L-Arginino)succinate + H+ + Diphosphate  (cytosol)
   Genes: BCERE0030_RS21540
   Rhea 10935; KEGG R01954; MetaNetX MNXR95949

7. asparagine synthetase, EC 6.3.1.1
   L-aspartate + ATP + Ammonium → AMP + L-asparagine + H+ + Diphosphate  (cytosol)
   Genes: BCERE0030_RS08620
   MetaNetX MNXR81756

8. L-Asparagine Amidohydrolase / Cyanoamino Acid Metabolism / Nitrogen Metabolism Ec:3.5.1.1 Ec:3.5.1.38
   L-asparagine + H2O → L-aspartate + Ammonium  (cytosol)
   Genes: BCERE0030_RS07250
   MetaNetX MNXR81754

9. L-aspartase, EC 4.3.1.1
   L-aspartate → Fumarate + Ammonium  (cytosol)
   Genes: BCERE0030_RS08585 or BCERE0030_RS02695
   Rhea 16604; KEGG R00490; MetaNetX MNXR96099

10. Aspartate Transaminase, EC 2.6.1.1
   2-Oxoglutarate + L-aspartate ⇌ L-glutamate + Oxaloacetate  (cytosol)
   Genes: BCERE0030_RS07500 or BCERE0030_RS31295 or BCERE0030_RS14255 or BCERE0030_RS17020 or BCERE0030_RS17510 or BCERE0030_RS09505
   Rhea 21827; KEGG R00355; MetaNetX MNXR96079

Genes: BCERE0030_RS21575, BCERE0030_RS02615, BCERE0030_RS01250, BCERE0030_RS09945, BCERE0030_RS16460, BCERE0030_RS21545, BCERE0030_RS21540, BCERE0030_RS08620, BCERE0030_RS08585, BCERE0030_RS02695, BCERE0030_RS07500, BCERE0030_RS31295, BCERE0030_RS14255, BCERE0030_RS17020, BCERE0030_RS17510, BCERE0030_RS09505, BCERE0030_RS12710, BCERE0030_RS07250

Subsystem: Alanine and aspartate metabolism